Fatty acid synthesis in Bacteroides vulgatus ERR2230128
Subsystem of AGORA2 Bacteroides vulgatus ERR2230128, a genome-scale metabolic model of Bacteroides vulgatus ERR2230128, version 2.01. It holds 110 reactions and 15 genes.

1. 10-methyl-trans-undec-2-enoyl-ACPNAD+ oxidoreductase (A-specific) (EAR10M11x), EC 1.3.1.9
   10-methyl-trans-undec-2-enoyl-ACP + H+ + NADH → 10-methyl-undecanoyl-ACP + NAD+  (cytosol)
   Genes: ERR2230128.contigs.RAST.CDS.2008

2. 10-methyl-undecanoyl-ACPmalonyl-[acyl-carrier-protein] C-acyltransferase (decarboxylating) (3OAS10M11), EC 2.3.1.41
   10-methyl-undecanoyl-ACP + H+ + Malonyl-[acyl-carrier protein] → 12-methyl-3-oxo-tridecanoyl-ACP + acyl carrier protein + CO2  (cytosol)
   Genes: (ERR2230128.contigs.RAST.CDS.2925 or ERR2230128.contigs.RAST.CDS.1285) and (ERR2230128.contigs.RAST.CDS.1560 or ERR2230128.contigs.RAST.CDS.1558 or ERR2230128.contigs.RAST.CDS.3018)

3. 12-methyl-3-oxo-tridecanoyl-ACPNADP+ oxidoreductase (3OAR12M13), EC 1.1.1.100
   12-methyl-3-oxo-tridecanoyl-ACP + H+ + NADPH ⇌ 12-methyl-3-hydroxy-tridecanoyl-ACP + NADP+  (cytosol)
   Genes: ERR2230128.contigs.RAST.CDS.4159 or ERR2230128.contigs.RAST.CDS.1557

4. Fatty-acyl-ACP synthase (n-C14:0ACP), reversed (FAS140ACPrev)
   acyl carrier protein + CO2 + H2O + Myristoyl-ACP (n-C14:0ACP) + 2 NADP+ → Dodecanoyl-ACP (n-C12:0ACP) + 3 H+ + Malonyl-[acyl-carrier protein] + 2 NADPH  (cytosol)

5. 3-oxoacyl-[acyl-carrier-protein] synthase (n-C14:0) (3OAS140), EC 2.3.1.41
   Dodecanoyl-ACP (n-C12:0ACP) + H+ + Malonyl-[acyl-carrier protein] → 3-Oxotetradecanoyl-[acyl-carrier protein] + acyl carrier protein + CO2  (cytosol)
   Genes: ((ERR2230128.contigs.RAST.CDS.2925 or ERR2230128.contigs.RAST.CDS.1285) and (ERR2230128.contigs.RAST.CDS.3018 or ERR2230128.contigs.RAST.CDS.1558 or ERR2230128.contigs.RAST.CDS.1560)) or ERR2230128.contigs.RAST.CDS.1566

6. 3-oxoacyl-[acyl-carrier-protein] reductase (n-C14:0) (3OAR140), EC 1.1.1.100
   3-Oxotetradecanoyl-[acyl-carrier protein] + H+ + NADPH ⇌ (R)-3-Hydroxytetradecanoyl-[acyl-carrier protein] + NADP+  (cytosol)
   Genes: ERR2230128.contigs.RAST.CDS.4159 or ERR2230128.contigs.RAST.CDS.1557

7. 3-hydroxyacyl-[acyl-carrier-protein] dehydratase (n-C14:0) (3HAD140), EC 4.2.1.59
   (R)-3-Hydroxytetradecanoyl-[acyl-carrier protein] → H2O + trans-Tetradec-2-enoyl-[acyl-carrier protein]  (cytosol)

8. enoyl-[acyl-carrier-protein] reductase (NADH) (n-C14:0) (EAR140x), EC 1.3.1.9
   H+ + NADH + trans-Tetradec-2-enoyl-[acyl-carrier protein] → Myristoyl-ACP (n-C14:0ACP) + NAD+  (cytosol)
   Genes: ERR2230128.contigs.RAST.CDS.2008

9. 3-oxoacyl-[acyl-carrier-protein] synthase (n-C16:0) (3OAS160), EC 2.3.1.41
   H+ + Malonyl-[acyl-carrier protein] + Myristoyl-ACP (n-C14:0ACP) → 3-Oxohexadecanoyl-[acyl-carrier protein] + acyl carrier protein + CO2  (cytosol)
   Genes: ((ERR2230128.contigs.RAST.CDS.2925 or ERR2230128.contigs.RAST.CDS.1285) and (ERR2230128.contigs.RAST.CDS.1560 or ERR2230128.contigs.RAST.CDS.1558 or ERR2230128.contigs.RAST.CDS.3018)) or ERR2230128.contigs.RAST.CDS.1566

10. 3-oxoacyl-[acyl-carrier-protein] reductase (n-C16:0) (3OAR160), EC 1.1.1.100
   3-Oxohexadecanoyl-[acyl-carrier protein] + H+ + NADPH ⇌ R-3-hydroxypalmitoyl-[acyl-carrier protein] + NADP+  (cytosol)
   Genes: ERR2230128.contigs.RAST.CDS.1557 or ERR2230128.contigs.RAST.CDS.4159

11. 3-hydroxyacyl-[acyl-carrier-protein] dehydratase (n-C16:0) (3HAD160), EC 4.2.1.59
   R-3-hydroxypalmitoyl-[acyl-carrier protein] → H2O + trans-Hexadec-2-enoyl-[acyl-carrier protein]  (cytosol)

12. enoyl-[acyl-carrier-protein] reductase (NADH) (n-C16:0) (EAR160x), EC 1.3.1.9
   H+ + NADH + trans-Hexadec-2-enoyl-[acyl-carrier protein] → NAD+ + Palmitoyl-ACP (n-C16:0ACP)  (cytosol)
   Genes: ERR2230128.contigs.RAST.CDS.2008

13. 3-oxoacyl-[acyl-carrier-protein] synthase (n-C18:0) (3OAS180), EC 2.3.1.41
   H+ + Malonyl-[acyl-carrier protein] + Palmitoyl-ACP (n-C16:0ACP) → 3-Oxooctadecanoyl-[acyl-carrier protein] + acyl carrier protein + CO2  (cytosol)
   Genes: (ERR2230128.contigs.RAST.CDS.1560 or ERR2230128.contigs.RAST.CDS.3018 or ERR2230128.contigs.RAST.CDS.1558) and (ERR2230128.contigs.RAST.CDS.1285 or ERR2230128.contigs.RAST.CDS.2925)

14. 3-oxoacyl-[acyl-carrier-protein] reductase (n-C18:0) (3OAR180), EC 1.1.1.100
   3-Oxooctadecanoyl-[acyl-carrier protein] + H+ + NADPH ⇌ (R)-3-Hydroxyoctadecanoyl-[acyl-carrier protein] + NADP+  (cytosol)
   Genes: ERR2230128.contigs.RAST.CDS.4159 or ERR2230128.contigs.RAST.CDS.1557

15. 3-hydroxyacyl-[acyl-carrier-protein] dehydratase (n-C18:0) (3HAD180), EC 4.2.1.59
   (R)-3-Hydroxyoctadecanoyl-[acyl-carrier protein] → H2O + trans-octadec-2-enoyl-[acyl-carrier protein]  (cytosol)

16. enoyl-[acyl-carrier-protein] reductase (NADH) (n-C18:0) (EAR180x), EC 1.3.1.9
   H+ + NADH + trans-octadec-2-enoyl-[acyl-carrier protein] → NAD+ + Octadecanoyl-ACP (n-C18:0ACP)  (cytosol)
   Genes: ERR2230128.contigs.RAST.CDS.2008

17. 3-oxoacyl-[acyl-carrier-protein] synthase (n-C10:0) (3OAS100), EC 2.3.1.41
   H+ + Malonyl-[acyl-carrier protein] + Octanoyl-ACP (n-C8:0ACP) → 3-Oxodecanoyl-[acyl-carrier protein] + acyl carrier protein + CO2  (cytosol)
   Genes: ((ERR2230128.contigs.RAST.CDS.2925 or ERR2230128.contigs.RAST.CDS.1285) and (ERR2230128.contigs.RAST.CDS.1560 or ERR2230128.contigs.RAST.CDS.1558 or ERR2230128.contigs.RAST.CDS.3018)) or ERR2230128.contigs.RAST.CDS.1566

18. 3-oxoacyl-[acyl-carrier-protein] reductase (n-C10:0) (3OAR100), EC 1.1.1.100
   3-Oxodecanoyl-[acyl-carrier protein] + H+ + NADPH ⇌ (R)-3-Hydroxydecanoyl-[acyl-carrier protein] + NADP+  (cytosol)
   Genes: ERR2230128.contigs.RAST.CDS.4159 or ERR2230128.contigs.RAST.CDS.1557

19. 3-hydroxyacyl-[acyl-carrier-protein] dehydratase (n-C10:0) (3HAD100), EC 4.2.1.59
   (R)-3-Hydroxydecanoyl-[acyl-carrier protein] → H2O + trans-Dec-2-enoyl-[acyl-carrier protein]  (cytosol)

20. enoyl-[acyl-carrier-protein] reductase (NADH) (n-C10:0) (EAR100x), EC 1.3.1.9
   H+ + NADH + trans-Dec-2-enoyl-[acyl-carrier protein] → Decanoyl-ACP (n-C10:0ACP) + NAD+  (cytosol)
   Genes: ERR2230128.contigs.RAST.CDS.2008

21. 3-oxoacyl-[acyl-carrier-protein] synthase (n-C12:0) (3OAS120), EC 2.3.1.41
   Decanoyl-ACP (n-C10:0ACP) + H+ + Malonyl-[acyl-carrier protein] → 3-Oxododecanoyl-[acyl-carrier protein] + acyl carrier protein + CO2  (cytosol)
   Genes: ((ERR2230128.contigs.RAST.CDS.1560 or ERR2230128.contigs.RAST.CDS.3018 or ERR2230128.contigs.RAST.CDS.1558) and (ERR2230128.contigs.RAST.CDS.2925 or ERR2230128.contigs.RAST.CDS.1285)) or ERR2230128.contigs.RAST.CDS.1566

22. 3-oxoacyl-[acyl-carrier-protein] reductase (n-C12:0) (3OAR120), EC 1.1.1.100
   3-Oxododecanoyl-[acyl-carrier protein] + H+ + NADPH ⇌ (R)-3-Hydroxydodecanoyl-[acyl-carrier protein] + NADP+  (cytosol)
   Genes: ERR2230128.contigs.RAST.CDS.4159 or ERR2230128.contigs.RAST.CDS.1557

23. 3-hydroxyacyl-[acyl-carrier-protein] dehydratase (n-C12:0) (3HAD120), EC 4.2.1.59
   (R)-3-Hydroxydodecanoyl-[acyl-carrier protein] → H2O + trans-Dodec-2-enoyl-[acyl-carrier protein]  (cytosol)

24. enoyl-[acyl-carrier-protein] reductase (NADH) (n-C12:0) (EAR120x), EC 1.3.1.9
   H+ + NADH + trans-Dodec-2-enoyl-[acyl-carrier protein] → Dodecanoyl-ACP (n-C12:0ACP) + NAD+  (cytosol)
   Genes: ERR2230128.contigs.RAST.CDS.2008

25. 10-methyl-dodecanoyl-ACPmalonyl-[acyl-carrier-protein] C-acyltransferase (decarboxylating) (3OAS10M12), EC 2.3.1.41
   10-methyl-dodecanoyl-ACP + H+ + Malonyl-[acyl-carrier protein] → 12-methyl-3-oxo-tetra-decanoyl-ACP + acyl carrier protein + CO2  (cytosol)
   Genes: (ERR2230128.contigs.RAST.CDS.1560 or ERR2230128.contigs.RAST.CDS.3018 or ERR2230128.contigs.RAST.CDS.1558) and (ERR2230128.contigs.RAST.CDS.2925 or ERR2230128.contigs.RAST.CDS.1285)

26. 12-methyl-3-oxo-tetra-decanoyl-ACPNADP+ oxidoreductase (3OAR12M14), EC 1.1.1.100
   12-methyl-3-oxo-tetra-decanoyl-ACP + H+ + NADPH ⇌ 12-methyl-3-hydroxy-tetra-decanoyl-ACP + NADP+  (cytosol)
   Genes: ERR2230128.contigs.RAST.CDS.4159 or ERR2230128.contigs.RAST.CDS.1557

27. 12-methyl-3-hydroxy-tetra-decanoyl-ACP hydro-lyase (3HAD12M14), EC 4.2.1.59
   12-methyl-3-hydroxy-tetra-decanoyl-ACP → 12-methyl-trans-tetra-dec-2-enoyl-ACP + H2O  (cytosol)

28. 12-methyl-trans-tetra-dec-2-enoyl-ACPNAD+ oxidoreductase (A-specific) (EAR12M14x), EC 1.3.1.9
   12-methyl-trans-tetra-dec-2-enoyl-ACP + H+ + NADH → 12-methyl-tetra-decanoyl-ACP + NAD+  (cytosol)
   Genes: ERR2230128.contigs.RAST.CDS.2008

29. 12-methyl-tetra-decanoyl-ACPmalonyl-[acyl-carrier-protein] C-acyltransferase (decarboxylating) (3OAS12M14), EC 2.3.1.41
   12-methyl-tetra-decanoyl-ACP + H+ + Malonyl-[acyl-carrier protein] → 14-methyl-3-oxo-hexa-decanoyl-ACP + acyl carrier protein + CO2  (cytosol)
   Genes: (ERR2230128.contigs.RAST.CDS.1285 or ERR2230128.contigs.RAST.CDS.2925) and (ERR2230128.contigs.RAST.CDS.3018 or ERR2230128.contigs.RAST.CDS.1558 or ERR2230128.contigs.RAST.CDS.1560)

30. 14-methyl-3-oxo-hexa-decanoyl-ACPNADP+ oxidoreductase (3OAR14M16), EC 1.1.1.100
   14-methyl-3-oxo-hexa-decanoyl-ACP + H+ + NADPH ⇌ 14-methyl-3-hydroxy-hexa-decanoyl-ACP + NADP+  (cytosol)
   Genes: ERR2230128.contigs.RAST.CDS.4159 or ERR2230128.contigs.RAST.CDS.1557

31. 14-methyl-3-hydroxy-hexa-decanoyl-ACP hydro-lyase (3HAD14M16), EC 4.2.1.59
   14-methyl-3-hydroxy-hexa-decanoyl-ACP → 14-methyl-trans-hexa-dec-2-enoyl-ACP + H2O  (cytosol)

32. 14-methyl-trans-hexa-dec-2-enoyl-ACPNAD+ oxidoreductase (A-specific) (EAR14M16x), EC 1.3.1.9
   14-methyl-trans-hexa-dec-2-enoyl-ACP + H+ + NADH → 14-methyl-hexa-decanoyl-ACP + NAD+  (cytosol)
   Genes: ERR2230128.contigs.RAST.CDS.2008

33. 11-methyl-dodecanoyl-ACPmalonyl-[acyl-carrier-protein] C-acyltransferase (decarboxylating) (3OAS11M12), EC 2.3.1.41
   11-methyl-dodecanoyl-ACP + H+ + Malonyl-[acyl-carrier protein] → 13-methyl-3-oxo-tetra-decanoyl-ACP + acyl carrier protein + CO2  (cytosol)
   Genes: (ERR2230128.contigs.RAST.CDS.1285 or ERR2230128.contigs.RAST.CDS.2925) and (ERR2230128.contigs.RAST.CDS.1560 or ERR2230128.contigs.RAST.CDS.1558 or ERR2230128.contigs.RAST.CDS.3018)

34. 13-methyl-3-oxo-tetra-decanoyl-ACPNADP+ oxidoreductase (3OAR13M14), EC 1.1.1.100
   13-methyl-3-oxo-tetra-decanoyl-ACP + H+ + NADPH ⇌ 13-methyl-3-hydroxy-tetra-decanoyl-ACP + NADP+  (cytosol)
   Genes: ERR2230128.contigs.RAST.CDS.1557 or ERR2230128.contigs.RAST.CDS.4159

35. 13-methyl-3-hydroxy-tetra-decanoyl-ACP hydro-lyase (3HAD13M14), EC 4.2.1.59
   13-methyl-3-hydroxy-tetra-decanoyl-ACP → 13-methyl-trans-tetra-dec-2-enoyl-ACP + H2O  (cytosol)

36. 13-methyl-trans-tetra-dec-2-enoyl-ACPNAD+ oxidoreductase (A-specific) (EAR13M14x), EC 1.3.1.9
   13-methyl-trans-tetra-dec-2-enoyl-ACP + H+ + NADH → 13-methyl-tetra-decanoyl-ACP + NAD+  (cytosol)
   Genes: ERR2230128.contigs.RAST.CDS.2008

37. 13-methyl-tetra-decanoyl-ACPmalonyl-[acyl-carrier-protein] C-acyltransferase (decarboxylating) (3OAS13M14), EC 2.3.1.41
   13-methyl-tetra-decanoyl-ACP + H+ + Malonyl-[acyl-carrier protein] → 15-methyl-3-oxo-hexa-decanoyl-ACP + acyl carrier protein + CO2  (cytosol)
   Genes: (ERR2230128.contigs.RAST.CDS.1285 or ERR2230128.contigs.RAST.CDS.2925) and (ERR2230128.contigs.RAST.CDS.1558 or ERR2230128.contigs.RAST.CDS.3018 or ERR2230128.contigs.RAST.CDS.1560)

38. 15-methyl-3-oxo-hexa-decanoyl-ACPNADP+ oxidoreductase (3OAR15M16), EC 1.1.1.100
   15-methyl-3-oxo-hexa-decanoyl-ACP + H+ + NADPH ⇌ 15-methyl-3-hydroxy-hexa-decanoyl-ACP + NADP+  (cytosol)
   Genes: ERR2230128.contigs.RAST.CDS.4159 or ERR2230128.contigs.RAST.CDS.1557

39. 15-methyl-3-hydroxy-hexa-decanoyl-ACP hydro-lyase (3HAD15M16), EC 4.2.1.59
   15-methyl-3-hydroxy-hexa-decanoyl-ACP → 15-methyl-trans-hexa-dec-2-enoyl-ACP + H2O  (cytosol)

40. 15-methyl-trans-hexa-dec-2-enoyl-ACPNAD+ oxidoreductase (A-specific) (EAR15M16x), EC 1.3.1.9
   15-methyl-trans-hexa-dec-2-enoyl-ACP + H+ + NADH → 15-methyl-hexa-decanoyl-ACP + NAD+  (cytosol)
   Genes: ERR2230128.contigs.RAST.CDS.2008

41. 12-methyl-tridecanoyl-ACPmalonyl-[acyl-carrier-protein] C-acyltransferase (decarboxylating) (3OAS12M13), EC 2.3.1.41
   12-methyl-tridecanoyl-ACP + H+ + Malonyl-[acyl-carrier protein] → 14-methyl-3-oxo-pentadecanoyl-ACP + acyl carrier protein + CO2  (cytosol)
   Genes: (ERR2230128.contigs.RAST.CDS.1285 or ERR2230128.contigs.RAST.CDS.2925) and (ERR2230128.contigs.RAST.CDS.3018 or ERR2230128.contigs.RAST.CDS.1558 or ERR2230128.contigs.RAST.CDS.1560)

42. 14-methyl-3-oxo-pentadecanoyl-ACPNADP+ oxidoreductase (3OAR14M15), EC 1.1.1.100
   14-methyl-3-oxo-pentadecanoyl-ACP + H+ + NADPH ⇌ 14-methyl-3-hydroxy-pentadecanoyl-ACP + NADP+  (cytosol)
   Genes: ERR2230128.contigs.RAST.CDS.1557 or ERR2230128.contigs.RAST.CDS.4159

43. 2-methylpropionyl-ACPmalonyl-[acyl-carrier-protein] C-acyltransferase (decarboxylating) (3OAS2M3), EC 2.3.1.41
   2-methylpropionyl-ACP,isobutyryl-ACP + H+ + Malonyl-[acyl-carrier protein] → 4-methyl-3-oxo-pentanoyl-ACP + acyl carrier protein + CO2  (cytosol)
   Genes: (ERR2230128.contigs.RAST.CDS.2925 or ERR2230128.contigs.RAST.CDS.1285) and (ERR2230128.contigs.RAST.CDS.1558 or ERR2230128.contigs.RAST.CDS.3018 or ERR2230128.contigs.RAST.CDS.1560)

44. 4-methyl-3-oxo-pentanoyl-ACPNADP+ oxidoreductase (3OAR4M5), EC 1.1.1.100
   4-methyl-3-oxo-pentanoyl-ACP + H+ + NADPH ⇌ 4-methyl-3-hydroxy-pentanoyl-ACP + NADP+  (cytosol)
   Genes: ERR2230128.contigs.RAST.CDS.1557 or ERR2230128.contigs.RAST.CDS.4159

45. 3-methylbutanoyl-ACPmalonyl-[acyl-carrier-protein] C-acyltransferase (decarboxylating) (3OAS3M4), EC 2.3.1.41
   3-methylbutanoyl-ACP,isovaleryl-ACP + H+ + Malonyl-[acyl-carrier protein] → 5-methyl-3-oxo-hexanoyl-ACP + acyl carrier protein + CO2  (cytosol)
   Genes: (ERR2230128.contigs.RAST.CDS.3018 or ERR2230128.contigs.RAST.CDS.1558 or ERR2230128.contigs.RAST.CDS.1560) and (ERR2230128.contigs.RAST.CDS.2925 or ERR2230128.contigs.RAST.CDS.1285)

46. 5-methyl-3-oxo-hexanoyl-ACPNADP+ oxidoreductase (3OAR5M6), EC 1.1.1.100
   5-methyl-3-oxo-hexanoyl-ACP + H+ + NADPH ⇌ 5-methyl-3-hydroxy-hexanoyl-ACP + NADP+  (cytosol)
   Genes: ERR2230128.contigs.RAST.CDS.1557 or ERR2230128.contigs.RAST.CDS.4159

47. 5-methyl-3-hydroxy-hexanoyl-ACP hydro-lyase (3HAD5M6), EC 4.2.1.59
   5-methyl-3-hydroxy-hexanoyl-ACP → 5-methyl-trans-hex-2-enoyl-ACP + H2O  (cytosol)

48. 5-methyl-trans-hex-2-enoyl-ACPNAD+ oxidoreductase (A-specific) (EAR5M6x), EC 1.3.1.9
   5-methyl-trans-hex-2-enoyl-ACP + H+ + NADH → 5-methyl-hexanoyl-ACP + NAD+  (cytosol)
   Genes: ERR2230128.contigs.RAST.CDS.2008

49. 5-methyl-hexanoyl-ACPmalonyl-[acyl-carrier-protein] C-acyltransferase (decarboxylating) (3OAS5M6), EC 2.3.1.41
   5-methyl-hexanoyl-ACP + H+ + Malonyl-[acyl-carrier protein] → 7-methyl-3-oxo-octanoyl-ACP + acyl carrier protein + CO2  (cytosol)
   Genes: (ERR2230128.contigs.RAST.CDS.1560 or ERR2230128.contigs.RAST.CDS.3018 or ERR2230128.contigs.RAST.CDS.1558) and (ERR2230128.contigs.RAST.CDS.2925 or ERR2230128.contigs.RAST.CDS.1285)

50. 7-methyl-3-oxo-octanoyl-ACPNADP+ oxidoreductase (3OAR7M8), EC 1.1.1.100
   7-methyl-3-oxo-octanoyl-ACP + H+ + NADPH ⇌ 7-methyl-3-hydroxy-octanoyl-ACP + NADP+  (cytosol)
   Genes: ERR2230128.contigs.RAST.CDS.1557 or ERR2230128.contigs.RAST.CDS.4159

51. 7-methyl-3-hydroxy-octanoyl-ACP hydro-lyase (3HAD7M8), EC 4.2.1.59
   7-methyl-3-hydroxy-octanoyl-ACP → 7-methyl-trans-oct-2-enoyl-ACP + H2O  (cytosol)

52. 7-methyl-trans-oct-2-enoyl-ACPNAD+ oxidoreductase (A-specific) (EAR7M8x), EC 1.3.1.9
   7-methyl-trans-oct-2-enoyl-ACP + H+ + NADH → 7-methyl-octanoyl-ACP + NAD+  (cytosol)
   Genes: ERR2230128.contigs.RAST.CDS.2008

53. 7-methyl-octanoyl-ACPmalonyl-[acyl-carrier-protein] C-acyltransferase (decarboxylating) (3OAS7M8), EC 2.3.1.41
   7-methyl-octanoyl-ACP + H+ + Malonyl-[acyl-carrier protein] → 9-methyl-3-oxo-decanoyl-ACP + acyl carrier protein + CO2  (cytosol)
   Genes: (ERR2230128.contigs.RAST.CDS.1560 or ERR2230128.contigs.RAST.CDS.1558 or ERR2230128.contigs.RAST.CDS.3018) and (ERR2230128.contigs.RAST.CDS.2925 or ERR2230128.contigs.RAST.CDS.1285)

54. 9-methyl-3-oxo-decanoyl-ACPNADP+ oxidoreductase (3OAR9M10), EC 1.1.1.100
   9-methyl-3-oxo-decanoyl-ACP + H+ + NADPH ⇌ 9-methyl-3-hydroxy-decanoyl-ACP + NADP+  (cytosol)
   Genes: ERR2230128.contigs.RAST.CDS.1557 or ERR2230128.contigs.RAST.CDS.4159

55. 9-methyl-3-hydroxy-decanoyl-ACP hydro-lyase (3HAD9M10), EC 4.2.1.59
   9-methyl-3-hydroxy-decanoyl-ACP → 9-methyl-trans-dec-2-enoyl-ACP + H2O  (cytosol)

56. 9-methyl-trans-dec-2-enoyl-ACPNAD+ oxidoreductase (A-specific) (EAR9M10x), EC 1.3.1.9
   9-methyl-trans-dec-2-enoyl-ACP + H+ + NADH → 9-methyl-decanoyl-ACP + NAD+  (cytosol)
   Genes: ERR2230128.contigs.RAST.CDS.2008

57. 9-methyl-decanoyl-ACPmalonyl-[acyl-carrier-protein] C-acyltransferase (decarboxylating) (3OAS9M10), EC 2.3.1.41
   9-methyl-decanoyl-ACP + H+ + Malonyl-[acyl-carrier protein] → 11-methyl-3-oxo-dodecanoyl-ACP + acyl carrier protein + CO2  (cytosol)
   Genes: (ERR2230128.contigs.RAST.CDS.2925 or ERR2230128.contigs.RAST.CDS.1285) and (ERR2230128.contigs.RAST.CDS.3018 or ERR2230128.contigs.RAST.CDS.1558 or ERR2230128.contigs.RAST.CDS.1560)

58. 11-methyl-3-oxo-dodecanoyl-ACPNADP+ oxidoreductase (3OAR11M12), EC 1.1.1.100
   11-methyl-3-oxo-dodecanoyl-ACP + H+ + NADPH ⇌ 11-methyl-3-hydroxy-dodecanoyl-ACP + NADP+  (cytosol)
   Genes: ERR2230128.contigs.RAST.CDS.1557 or ERR2230128.contigs.RAST.CDS.4159

59. 11-methyl-3-hydroxy-dodecanoyl-ACP hydro-lyase (3HAD11M12), EC 4.2.1.59
   11-methyl-3-hydroxy-dodecanoyl-ACP → 11-methyl-trans-dodec-2-enoyl-ACP + H2O  (cytosol)

60. 11-methyl-trans-dodec-2-enoyl-ACPNAD+ oxidoreductase (A-specific) (EAR11M12x), EC 1.3.1.9
   11-methyl-trans-dodec-2-enoyl-ACP + H+ + NADH → 11-methyl-dodecanoyl-ACP + NAD+  (cytosol)
   Genes: ERR2230128.contigs.RAST.CDS.2008

61. 4-methyl-3-oxo-hexanoyl-ACPmalonyl-[acyl-carrier-protein] C-acyltransferase (decarboxylating) (3OAS4M3O6), EC 2.3.1.41
   2-methylbutanoyl-ACP,2-methylbutyryl-ACP + H+ + Malonyl-[acyl-carrier protein] → 4-methyl-3-oxo-hexanoyl-ACP + acyl carrier protein + CO2  (cytosol)
   Genes: (ERR2230128.contigs.RAST.CDS.2925 or ERR2230128.contigs.RAST.CDS.1285) and (ERR2230128.contigs.RAST.CDS.3018 or ERR2230128.contigs.RAST.CDS.1558 or ERR2230128.contigs.RAST.CDS.1560)

62. 4-methyl-3-oxo-hexanoyl-ACPNADP+ oxidoreductase (3OAR4M6), EC 1.1.1.100
   4-methyl-3-oxo-hexanoyl-ACP + H+ + NADPH ⇌ 4-methyl-3-hydroxy-hexanoyl-ACP + NADP+  (cytosol)
   Genes: ERR2230128.contigs.RAST.CDS.4159 or ERR2230128.contigs.RAST.CDS.1557

63. 4-methyl-3-hydroxy-hexanoyl-ACP hydro-lyase (3HAD4M6), EC 4.2.1.59
   4-methyl-3-hydroxy-hexanoyl-ACP → 4-methyl-trans-hex-2-enoyl-ACP + H2O  (cytosol)

64. 4-methyl-trans-hex-2-enoyl-ACPNAD+ oxidoreductase (A-specific) (EAR4M6x), EC 1.3.1.9
   4-methyl-trans-hex-2-enoyl-ACP + H+ + NADH → 4-methyl-hexanoyl-ACP + NAD+  (cytosol)
   Genes: ERR2230128.contigs.RAST.CDS.2008

65. 4-methyl-hexanoyl-ACPmalonyl-[acyl-carrier-protein] C-acyltransferase (decarboxylating) (3OAS4M6), EC 2.3.1.41
   4-methyl-hexanoyl-ACP + H+ + Malonyl-[acyl-carrier protein] → 6-methyl-3-oxo-octanoyl-ACP + acyl carrier protein + CO2  (cytosol)
   Genes: (ERR2230128.contigs.RAST.CDS.1285 or ERR2230128.contigs.RAST.CDS.2925) and (ERR2230128.contigs.RAST.CDS.1560 or ERR2230128.contigs.RAST.CDS.1558 or ERR2230128.contigs.RAST.CDS.3018)

66. 6-methyl-3-oxo-octanoyl-ACPNADP+ oxidoreductase (3OAR6M8), EC 1.1.1.100
   6-methyl-3-oxo-octanoyl-ACP + H+ + NADPH ⇌ 6-methyl-3-hydroxy-octanoyl-ACP + NADP+  (cytosol)
   Genes: ERR2230128.contigs.RAST.CDS.4159 or ERR2230128.contigs.RAST.CDS.1557

67. 6-methyl-3-hydroxy-octanoyl-ACP hydro-lyase (3HAD6M8), EC 4.2.1.59
   6-methyl-3-hydroxy-octanoyl-ACP → 6-methyl-trans-oct-2-enoyl-ACP + H2O  (cytosol)

68. 6-methyl-trans-oct-2-enoyl-ACPNAD+ oxidoreductase (A-specific) (EAR6M8x), EC 1.3.1.9
   6-methyl-trans-oct-2-enoyl-ACP + H+ + NADH → 6-methyl-octanoyl-ACP + NAD+  (cytosol)
   Genes: ERR2230128.contigs.RAST.CDS.2008

69. 6-methyl-octanoyl-ACPmalonyl-[acyl-carrier-protein] C-acyltransferase (decarboxylating) (3OAS6M8), EC 2.3.1.41
   6-methyl-octanoyl-ACP + H+ + Malonyl-[acyl-carrier protein] → 8-methyl-3-oxo-decanoyl-ACP + acyl carrier protein + CO2  (cytosol)
   Genes: (ERR2230128.contigs.RAST.CDS.3018 or ERR2230128.contigs.RAST.CDS.1558 or ERR2230128.contigs.RAST.CDS.1560) and (ERR2230128.contigs.RAST.CDS.2925 or ERR2230128.contigs.RAST.CDS.1285)

70. 8-methyl-3-oxo-decanoyl-ACPNADP+ oxidoreductase (3OAR8M10), EC 1.1.1.100
   8-methyl-3-oxo-decanoyl-ACP + H+ + NADPH ⇌ 8-methyl-3-hydroxy-decanoyl-ACP + NADP+  (cytosol)
   Genes: ERR2230128.contigs.RAST.CDS.1557 or ERR2230128.contigs.RAST.CDS.4159

71. 8-methyl-3-hydroxy-decanoyl-ACP hydro-lyase (3HAD8M10), EC 4.2.1.59
   8-methyl-3-hydroxy-decanoyl-ACP → 8-methyl-trans-dec-2-enoyl-ACP + H2O  (cytosol)

72. 8-methyl-trans-dec-2-enoyl-ACPNAD+ oxidoreductase (A-specific) (EAR8M10x), EC 1.3.1.9
   8-methyl-trans-dec-2-enoyl-ACP + H+ + NADH → 8-methyl-decanoyl-ACP + NAD+  (cytosol)
   Genes: ERR2230128.contigs.RAST.CDS.2008

73. 8-methyl-decanoyl-ACPmalonyl-[acyl-carrier-protein] C-acyltransferase (decarboxylating) (3OAS8M10), EC 2.3.1.41
   8-methyl-decanoyl-ACP + H+ + Malonyl-[acyl-carrier protein] → 10-methyl-3-oxo-dodecanoyl-ACP + acyl carrier protein + CO2  (cytosol)
   Genes: (ERR2230128.contigs.RAST.CDS.1558 or ERR2230128.contigs.RAST.CDS.3018 or ERR2230128.contigs.RAST.CDS.1560) and (ERR2230128.contigs.RAST.CDS.1285 or ERR2230128.contigs.RAST.CDS.2925)

74. 10-methyl-3-oxo-dodecanoyl-ACPNADP+ oxidoreductase (3OAR10M12), EC 1.1.1.100
   10-methyl-3-oxo-dodecanoyl-ACP + H+ + NADPH ⇌ 10-methyl-3-hydroxy-dodecanoyl-ACP + NADP+  (cytosol)
   Genes: ERR2230128.contigs.RAST.CDS.4159 or ERR2230128.contigs.RAST.CDS.1557

75. 10-methyl-3-hydroxy-dodecanoyl-ACP hydro-lyase (3HAD10M12), EC 4.2.1.59
   10-methyl-3-hydroxy-dodecanoyl-ACP → 10-methyl-trans-dodec-2-enoyl-ACP + H2O  (cytosol)

76. 10-methyl-trans-dodec-2-enoyl-ACPNAD+ oxidoreductase (A-specific) (EAR10M12x), EC 1.3.1.9
   10-methyl-trans-dodec-2-enoyl-ACP + H+ + NADH → 10-methyl-dodecanoyl-ACP + NAD+  (cytosol)
   Genes: ERR2230128.contigs.RAST.CDS.2008

77. 4-methyl-pentanoyl-ACPmalonyl-[acyl-carrier-protein] C-acyltransferase (decarboxylating) (3OAS4M5), EC 2.3.1.41
   4-methyl-pentanoyl-ACP + H+ + Malonyl-[acyl-carrier protein] → 6-methyl-3-oxo-heptanoyl-ACP + acyl carrier protein + CO2  (cytosol)
   Genes: (ERR2230128.contigs.RAST.CDS.1285 or ERR2230128.contigs.RAST.CDS.2925) and (ERR2230128.contigs.RAST.CDS.1560 or ERR2230128.contigs.RAST.CDS.1558 or ERR2230128.contigs.RAST.CDS.3018)

78. 6-methyl-3-oxo-heptanoyl-ACPNADP+ oxidoreductase (3OAR6M7), EC 1.1.1.100
   6-methyl-3-oxo-heptanoyl-ACP + H+ + NADPH ⇌ 6-methyl-3-hydroxy-heptanoyl-ACP + NADP+  (cytosol)
   Genes: ERR2230128.contigs.RAST.CDS.1557 or ERR2230128.contigs.RAST.CDS.4159

79. 3-oxoacyl-[acyl-carrier-protein] synthase (n-C6:0) (3OAS60), EC 2.3.1.41
   Butyryl-ACP (n-C4:0ACP) + H+ + Malonyl-[acyl-carrier protein] → 3-Oxohexanoyl-[acyl-carrier protein] + acyl carrier protein + CO2  (cytosol)
   Genes: ((ERR2230128.contigs.RAST.CDS.1285 or ERR2230128.contigs.RAST.CDS.2925) and (ERR2230128.contigs.RAST.CDS.3018 or ERR2230128.contigs.RAST.CDS.1558 or ERR2230128.contigs.RAST.CDS.1560)) or ERR2230128.contigs.RAST.CDS.1566

80. 3-oxoacyl-[acyl-carrier-protein] reductase (n-C6:0) (3OAR60), EC 1.1.1.100
   3-Oxohexanoyl-[acyl-carrier protein] + H+ + NADPH ⇌ (R)-3-Hydroxyhexanoyl-[acyl-carrier protein] + NADP+  (cytosol)
   Genes: ERR2230128.contigs.RAST.CDS.1557 or ERR2230128.contigs.RAST.CDS.4159

81. 3-hydroxyacyl-[acyl-carrier-protein] dehydratase (n-C6:0) (3HAD60), EC 4.2.1.59
   (R)-3-Hydroxyhexanoyl-[acyl-carrier protein] → H2O + trans-Hex-2-enoyl-[acyl-carrier protein]  (cytosol)

82. enoyl-[acyl-carrier-protein] reductase (NADH) (n-C6:0) (EAR60x), EC 1.3.1.9
   H+ + NADH + trans-Hex-2-enoyl-[acyl-carrier protein] → Hexanoyl-ACP (n-C6:0ACP) + NAD+  (cytosol)
   Genes: ERR2230128.contigs.RAST.CDS.2008

83. 3-oxoacyl-[acyl-carrier-protein] synthase (n-C8:0) (3OAS80), EC 2.3.1.41
   H+ + Hexanoyl-ACP (n-C6:0ACP) + Malonyl-[acyl-carrier protein] → 3-Oxooctanoyl-[acyl-carrier protein] + acyl carrier protein + CO2  (cytosol)
   Genes: ((ERR2230128.contigs.RAST.CDS.3018 or ERR2230128.contigs.RAST.CDS.1558 or ERR2230128.contigs.RAST.CDS.1560) and (ERR2230128.contigs.RAST.CDS.1285 or ERR2230128.contigs.RAST.CDS.2925)) or ERR2230128.contigs.RAST.CDS.1566

84. 3-oxoacyl-[acyl-carrier-protein] reductase (n-C8:0) (3OAR80), EC 1.1.1.100
   3-Oxooctanoyl-[acyl-carrier protein] + H+ + NADPH ⇌ (R)-3-Hydroxyoctanoyl-[acyl-carrier protein] + NADP+  (cytosol)
   Genes: ERR2230128.contigs.RAST.CDS.4159 or ERR2230128.contigs.RAST.CDS.1557

85. 3-hydroxyacyl-[acyl-carrier-protein] dehydratase (n-C8:0) (3HAD80), EC 4.2.1.59
   (R)-3-Hydroxyoctanoyl-[acyl-carrier protein] → H2O + trans-Oct-2-enoyl-[acyl-carrier protein]  (cytosol)

86. enoyl-[acyl-carrier-protein] reductase (NADH) (n-C8:0) (EAR80x), EC 1.3.1.9
   H+ + NADH + trans-Oct-2-enoyl-[acyl-carrier protein] → NAD+ + Octanoyl-ACP (n-C8:0ACP)  (cytosol)
   Genes: ERR2230128.contigs.RAST.CDS.2008

87. 6-methyl-heptanoyl-ACPmalonyl-[acyl-carrier-protein] C-acyltransferase (decarboxylating) (3OAS6M7), EC 2.3.1.41
   6-methyl-heptanoyl-ACP + H+ + Malonyl-[acyl-carrier protein] → 8-methyl-3-oxo-nonanoyl-ACP + acyl carrier protein + CO2  (cytosol)
   Genes: (ERR2230128.contigs.RAST.CDS.1560 or ERR2230128.contigs.RAST.CDS.3018 or ERR2230128.contigs.RAST.CDS.1558) and (ERR2230128.contigs.RAST.CDS.1285 or ERR2230128.contigs.RAST.CDS.2925)

88. 8-methyl-3-oxo-nonanoyl-ACPNADP+ oxidoreductase (3OAR8M9), EC 1.1.1.100
   8-methyl-3-oxo-nonanoyl-ACP + H+ + NADPH ⇌ 8-methyl-3-hydroxy-nonanoyl-ACP + NADP+  (cytosol)
   Genes: ERR2230128.contigs.RAST.CDS.1557 or ERR2230128.contigs.RAST.CDS.4159

89. 8-methyl-nonanoyl-ACPmalonyl-[acyl-carrier-protein] C-acyltransferase (decarboxylating) (3OAS8M9), EC 2.3.1.41
   8-methyl-nonanoyl-ACP + H+ + Malonyl-[acyl-carrier protein] → 10-methyl-3-oxo-undecanoyl-ACP + acyl carrier protein + CO2  (cytosol)
   Genes: (ERR2230128.contigs.RAST.CDS.1285 or ERR2230128.contigs.RAST.CDS.2925) and (ERR2230128.contigs.RAST.CDS.1560 or ERR2230128.contigs.RAST.CDS.3018 or ERR2230128.contigs.RAST.CDS.1558)

90. 10-methyl-3-oxo-undecanoyl-ACPNADP+ oxidoreductase (3OAR10M11), EC 1.1.1.100
   10-methyl-3-oxo-undecanoyl-ACP + H+ + NADPH ⇌ 10-methyl-3-hydroxy-undecanoyl-ACP + NADP+  (cytosol)
   Genes: ERR2230128.contigs.RAST.CDS.4159 or ERR2230128.contigs.RAST.CDS.1557

91. beta-ketoacyl-ACP synthase (KAS14), EC 2.3.1.41
   Acetyl-ACP + H+ + Malonyl-[acyl-carrier protein] → acyl carrier protein + Acetoacetyl-ACP + CO2  (cytosol)
   Genes: ((ERR2230128.contigs.RAST.CDS.1560 or ERR2230128.contigs.RAST.CDS.3018 or ERR2230128.contigs.RAST.CDS.1558) and (ERR2230128.contigs.RAST.CDS.2925 or ERR2230128.contigs.RAST.CDS.1285)) or ERR2230128.contigs.RAST.CDS.1566

92. 3-oxoacyl-[acyl-carrier-protein] reductase (n-C4:0) (3OAR40), EC 1.1.1.100
   Acetoacetyl-ACP + H+ + NADPH ⇌ (3R)-3-Hydroxyacyl-[acyl-carrier protein] + NADP+  (cytosol)
   Genes: ERR2230128.contigs.RAST.CDS.4159 or ERR2230128.contigs.RAST.CDS.1557

93. 3-hydroxyacyl-[acyl-carrier-protein] dehydratase (n-C4:0) (3HAD40), EC 4.2.1.59
   (3R)-3-Hydroxyacyl-[acyl-carrier protein] → But-2-enoyl-[acyl-carrier protein] + H2O  (cytosol)

94. enoyl-[acyl-carrier-protein] reductase (NADH) (n-C4:0) (EAR40x), EC 1.3.1.9
   But-2-enoyl-[acyl-carrier protein] + H+ + NADH → Butyryl-ACP (n-C4:0ACP) + NAD+  (cytosol)
   Genes: ERR2230128.contigs.RAST.CDS.2008

95. 12-methyl-trans-tridec-2-enoyl-ACPNAD+ oxidoreductase (A-specific) (EAR12M13x), EC 1.3.1.9
   12-methyl-trans-tridec-2-enoyl-ACP + H+ + NADH → 12-methyl-tridecanoyl-ACP + NAD+  (cytosol)
   Genes: ERR2230128.contigs.RAST.CDS.2008

96. 14-methyl-trans-pentadec-2-enoyl-ACPNAD+ oxidoreductase (A-specific) (EAR14M15x), EC 1.3.1.9
   14-methyl-trans-pentadec-2-enoyl-ACP + H+ + NADH → 14-methyl-pentadecanoyl-ACP + NAD+  (cytosol)
   Genes: ERR2230128.contigs.RAST.CDS.2008

97. 4-methyl-trans-pent-2-enoyl-ACPNAD+ oxidoreductase (A-specific) (EAR4M5x), EC 1.3.1.9
   4-methyl-trans-pent-2-enoyl-ACP + H+ + NADH → 4-methyl-pentanoyl-ACP + NAD+  (cytosol)
   Genes: ERR2230128.contigs.RAST.CDS.2008

98. 6-methyl-trans-hept-2-enoyl-ACPNAD+ oxidoreductase (A-specific) (EAR6M7x), EC 1.3.1.9
   6-methyl-trans-hept-2-enoyl-ACP + H+ + NADH → 6-methyl-heptanoyl-ACP + NAD+  (cytosol)
   Genes: ERR2230128.contigs.RAST.CDS.2008

99. 8-methyl-trans-non-2-enoyl-ACPNAD+ oxidoreductase (A-specific) (EAR8M9x), EC 1.3.1.9
   8-methyl-trans-non-2-enoyl-ACP + H+ + NADH → 8-methyl-nonanoyl-ACP + NAD+  (cytosol)
   Genes: ERR2230128.contigs.RAST.CDS.2008

100. Fatty-Acid- Coenzyme A Ligase (Tetradecanoate) (FACOAL140i), EC 6.2.1.3
   ATP + CoA + tetradecanoate (n-C14:0) → AMP + Diphosphate + Tetradecanoyl-CoA (n-C14:0CoA)  (cytosol)
   Genes: ERR2230128.contigs.RAST.CDS.14 or ERR2230128.contigs.RAST.CDS.3373 or ERR2230128.contigs.RAST.CDS.477 or ERR2230128.contigs.RAST.CDS.4360 or ERR2230128.contigs.RAST.CDS.2804 or ERR2230128.contigs.RAST.CDS.1286

101. C160 Fatty Acid Activation (FACOAL160i), EC 6.2.1.3
   ATP + CoA + Hexadecanoate (n-C16:0) → AMP + Palmitoyl-CoA (n-C16:0CoA) + Diphosphate  (cytosol)
   Genes: ERR2230128.contigs.RAST.CDS.3373 or ERR2230128.contigs.RAST.CDS.477 or ERR2230128.contigs.RAST.CDS.14 or ERR2230128.contigs.RAST.CDS.4360 or ERR2230128.contigs.RAST.CDS.2804 or ERR2230128.contigs.RAST.CDS.1286

102. Fatty-Acid- Coenzyme A Ligase (Hexadecenoate) (FACOAL161)
   ATP + CoA + Hexadecenoate (n-C16:1) ⇌ AMP + Hexadecenoyl-CoA (n-C16:1CoA) + Diphosphate  (cytosol)
   Genes: ERR2230128.contigs.RAST.CDS.1286 or ERR2230128.contigs.RAST.CDS.4360 or ERR2230128.contigs.RAST.CDS.2804 or ERR2230128.contigs.RAST.CDS.477 or ERR2230128.contigs.RAST.CDS.3373 or ERR2230128.contigs.RAST.CDS.14

103. C180 Fatty Acid Activation (FACOAL180i), EC 6.2.1.3
   ATP + CoA + octadecanoate (n-C18:0) → AMP + Diphosphate + Stearoyl-CoA (n-C18:0CoA)  (cytosol)
   Genes: ERR2230128.contigs.RAST.CDS.14 or ERR2230128.contigs.RAST.CDS.3373 or ERR2230128.contigs.RAST.CDS.477 or ERR2230128.contigs.RAST.CDS.2804 or ERR2230128.contigs.RAST.CDS.4360 or ERR2230128.contigs.RAST.CDS.1286

104. C181 Fatty Acid Activation (FACOAL181i), EC 6.2.1.3
   ATP + CoA + octadecenoate (n-C18:1) → AMP + Octadecenoyl-CoA (n-C18:1CoA) + Diphosphate  (cytosol)
   Genes: ERR2230128.contigs.RAST.CDS.14 or ERR2230128.contigs.RAST.CDS.477 or ERR2230128.contigs.RAST.CDS.3373 or ERR2230128.contigs.RAST.CDS.1286 or ERR2230128.contigs.RAST.CDS.4360 or ERR2230128.contigs.RAST.CDS.2804

105. fatty-acid--CoA ligase (ANTEISO15) (FACOALAI15), EC 6.2.1.3
   ATP + CoA + Fatty acid (Anteiso-C15:0) ⇌ fa4coa,Anteiso-C15:0 CoA Anteisopentadecanoyl-CoA + AMP + Diphosphate  (cytosol)
   Genes: ERR2230128.contigs.RAST.CDS.1286 or ERR2230128.contigs.RAST.CDS.2804 or ERR2230128.contigs.RAST.CDS.4360 or ERR2230128.contigs.RAST.CDS.14 or ERR2230128.contigs.RAST.CDS.477 or ERR2230128.contigs.RAST.CDS.3373

106. fatty-acid--CoA ligase (ANTEISO17) (FACOALAI17), EC 6.2.1.3
   ATP + CoA + Fatty acid (Anteiso-C17:0) ⇌ fa12coa,Anteiso-C17:0 CoA Anteisoheptadecanoyl-CoA + AMP + Diphosphate  (cytosol)
   Genes: ERR2230128.contigs.RAST.CDS.477 or ERR2230128.contigs.RAST.CDS.3373 or ERR2230128.contigs.RAST.CDS.14 or ERR2230128.contigs.RAST.CDS.1286 or ERR2230128.contigs.RAST.CDS.2804 or ERR2230128.contigs.RAST.CDS.4360

107. fatty-acid--CoA ligase (ISO14) (FACOALI14), EC 6.2.1.3
   ATP + CoA + Fatty acid (Iso-C14:0) ⇌ AMP + fa1coa,Iso-C14:0 CoA Isotetradecanoyl-CoA + Diphosphate  (cytosol)
   Genes: ERR2230128.contigs.RAST.CDS.2804 or ERR2230128.contigs.RAST.CDS.4360 or ERR2230128.contigs.RAST.CDS.1286 or ERR2230128.contigs.RAST.CDS.14 or ERR2230128.contigs.RAST.CDS.3373 or ERR2230128.contigs.RAST.CDS.477

108. fatty-acid--CoA ligase (ISO15) (FACOALI15), EC 6.2.1.3
   ATP + CoA + Fatty acid (Iso-C15:0) ⇌ AMP + fa3coa,Iso-C15:0 CoA Isopentadecanoyl-CoA + Diphosphate  (cytosol)
   Genes: ERR2230128.contigs.RAST.CDS.477 or ERR2230128.contigs.RAST.CDS.3373 or ERR2230128.contigs.RAST.CDS.14 or ERR2230128.contigs.RAST.CDS.1286 or ERR2230128.contigs.RAST.CDS.4360 or ERR2230128.contigs.RAST.CDS.2804

109. fatty-acid--CoA ligase (ISO16) (FACOALI16), EC 6.2.1.3
   ATP + CoA + Fatty acid (iso-C16:0) ⇌ AMP + fa6coa,Iso-C16:0 CoA Isohexadecanoyl-CoA + Diphosphate  (cytosol)
   Genes: ERR2230128.contigs.RAST.CDS.477 or ERR2230128.contigs.RAST.CDS.3373 or ERR2230128.contigs.RAST.CDS.14 or ERR2230128.contigs.RAST.CDS.1286 or ERR2230128.contigs.RAST.CDS.2804 or ERR2230128.contigs.RAST.CDS.4360

110. fatty-acid--CoA ligase (ISO17) (FACOALI17), EC 6.2.1.3
   ATP + CoA + Fatty acid (Iso-C17:0) ⇌ AMP + fa11coa, Iso-C17:0 CoA Isoheptadecanoyl-CoA + Diphosphate  (cytosol)
   Genes: ERR2230128.contigs.RAST.CDS.2804 or ERR2230128.contigs.RAST.CDS.4360 or ERR2230128.contigs.RAST.CDS.1286 or ERR2230128.contigs.RAST.CDS.14 or ERR2230128.contigs.RAST.CDS.3373 or ERR2230128.contigs.RAST.CDS.477

Genes: ERR2230128.contigs.RAST.CDS.4159, ERR2230128.contigs.RAST.CDS.1557, ERR2230128.contigs.RAST.CDS.2925, ERR2230128.contigs.RAST.CDS.1285, ERR2230128.contigs.RAST.CDS.1560, ERR2230128.contigs.RAST.CDS.1558, ERR2230128.contigs.RAST.CDS.3018, ERR2230128.contigs.RAST.CDS.1566, ERR2230128.contigs.RAST.CDS.2008, ERR2230128.contigs.RAST.CDS.14, ERR2230128.contigs.RAST.CDS.3373, ERR2230128.contigs.RAST.CDS.477, ERR2230128.contigs.RAST.CDS.4360, ERR2230128.contigs.RAST.CDS.2804, ERR2230128.contigs.RAST.CDS.1286